ecModel (SysBioChalmers/EnzymeConstrained_humanModels): Beta oxidation of di-unsaturated fatty acids (n-6) (mitochondrial)
Organism: Homo sapiens
41 reactions and 15 genes.

1. (arm) (arm_HMR_3275)
   FAD + linoleoyl-CoA -> pmet_HMR_3275  (mitochondria)
   Genes: ACADVL or ACADM or ACAD9

2. (No1) (HMR_3275No1)
   6.825e-06 prot_P49748 [extracellular] + pmet_HMR_3275 [mitochondria] -> FADH2 [mitochondria] + trans,cis,cis-2,9,12-octadecatrienoyl-CoA [mitochondria]
   Genes: ACADVL

3. (No1) (HMR_3277No1)
   H2O [mitochondria] + trans,cis,cis-2,9,12-octadecatrienoyl-CoA [mitochondria] + 4.9017e-08 prot_P30084 [extracellular] + 4.9017e-08 prot_P40939 [extracellular] + 4.9017e-08 prot_Q08426 [extracellular] -> (3S)-3-hydroxylinoleoyl-CoA [mitochondria]
   Genes: HADHA and EHHADH and ECHS1

4. (No1) (HMR_3278No1)
   (3S)-3-hydroxylinoleoyl-CoA [mitochondria] + NAD+ [mitochondria] + 1.5288e-07 prot_P40939 [extracellular] + 1.5288e-07 prot_Q16836 [extracellular] + 1.5288e-07 prot_Q99714 [extracellular] -> 3-oxolinoleoyl-CoA [mitochondria] + H+ [mitochondria] + NADH [mitochondria]
   Genes: HSD17B10 and HADHA and HADH

5. (No1) (HMR_3279No1)
   3-oxolinoleoyl-CoA [mitochondria] + CoA [mitochondria] + 1.8769e-05 prot_P40939 [extracellular] + 1.8769e-05 prot_P42765 [extracellular] + 1.8769e-05 prot_P55084 [extracellular] -> acetyl-CoA [mitochondria] + cis,cis-palmito-7,10-dienoyl-CoA [mitochondria]
   Genes: HADHA and HADHB and ACAA2

6. (arm) (arm_HMR_3280)
   cis,cis-palmito-7,10-dienoyl-CoA + FAD -> pmet_HMR_3280  (mitochondria)
   Genes: ACADVL or ACADM or ACAD9

7. (No1) (HMR_3280No1)
   6.825e-06 prot_P49748 [extracellular] + pmet_HMR_3280 [mitochondria] -> FADH2 [mitochondria] + trans,cis,cis-2,7,10-hexadecatrienoyl-CoA [mitochondria]
   Genes: ACADVL

8. (No1) (HMR_3281No1)
   H2O [mitochondria] + trans,cis,cis-2,7,10-hexadecatrienoyl-CoA [mitochondria] + 4.9017e-08 prot_P30084 [extracellular] + 4.9017e-08 prot_P40939 [extracellular] + 4.9017e-08 prot_Q08426 [extracellular] -> (3S)-3-hydroxy-cis,cis-palmito-7,10-dienoyl-CoA [mitochondria]
   Genes: HADHA and EHHADH and ECHS1

9. (No1) (HMR_3282No1)
   (3S)-3-hydroxy-cis,cis-palmito-7,10-dienoyl-CoA [mitochondria] + NAD+ [mitochondria] + 1.5288e-07 prot_P40939 [extracellular] + 1.5288e-07 prot_Q16836 [extracellular] + 1.5288e-07 prot_Q99714 [extracellular] -> 3-oxo-cis,cis-7,10-hexadecadienoyl-CoA [mitochondria] + H+ [mitochondria] + NADH [mitochondria]
   Genes: HSD17B10 and HADHA and HADH

10. (No1) (HMR_3283No1)
   3-oxo-cis,cis-7,10-hexadecadienoyl-CoA [mitochondria] + CoA [mitochondria] + 1.8769e-05 prot_P40939 [extracellular] + 1.8769e-05 prot_P42765 [extracellular] + 1.8769e-05 prot_P55084 [extracellular] -> acetyl-CoA [mitochondria] + cis,cis-myristo-5,8-dienoyl-CoA [mitochondria]
   Genes: HADHA and HADHB and ACAA2

11. (arm) (arm_HMR_3284)
   cis,cis-myristo-5,8-dienoyl-CoA + FAD -> pmet_HMR_3284  (mitochondria)
   Genes: ACADVL or ACADM or ACAD9

12. (No1) (HMR_3284No1)
   6.825e-06 prot_P49748 [extracellular] + pmet_HMR_3284 [mitochondria] -> FADH2 [mitochondria] + trans-2-cis,cis-5,8-tetradecatrienoyl-CoA [mitochondria]
   Genes: ACADVL

13. (No1) (HMR_3285No1)
   H2O [mitochondria] + trans-2-cis,cis-5,8-tetradecatrienoyl-CoA [mitochondria] + 4.9017e-08 prot_P30084 [extracellular] + 4.9017e-08 prot_P40939 [extracellular] + 4.9017e-08 prot_Q08426 [extracellular] -> 3(S)-hydroxy-(5Z,8Z)-tetradecadienoyl-CoA [mitochondria]
   Genes: HADHA and EHHADH and ECHS1

14. (No1) (HMR_3286No1)
   3(S)-hydroxy-(5Z,8Z)-tetradecadienoyl-CoA [mitochondria] + NAD+ [mitochondria] + 1.5288e-07 prot_P40939 [extracellular] + 1.5288e-07 prot_Q16836 [extracellular] + 1.5288e-07 prot_Q99714 [extracellular] -> 3-oxo-cis,cis-5,8-tetradecadienoyl-CoA [mitochondria] + H+ [mitochondria] + NADH [mitochondria]
   Genes: HSD17B10 and HADHA and HADH

15. (No1) (HMR_3287No1)
   3-oxo-cis,cis-5,8-tetradecadienoyl-CoA [mitochondria] + CoA [mitochondria] + 1.8769e-05 prot_P40939 [extracellular] + 1.8769e-05 prot_P42765 [extracellular] + 1.8769e-05 prot_P55084 [extracellular] -> acetyl-CoA [mitochondria] + cis,cis-3,6-dodecadienoyl-CoA [mitochondria]
   Genes: HADHA and HADHB and ACAA2

16. (arm) (arm_HMR_3288)
   cis,cis-3,6-dodecadienoyl-CoA + FAD -> pmet_HMR_3288  (mitochondria)
   Genes: ECH1 or ECI1 or ECI2

17. (No1) (HMR_3288No1)
   5.6805e-08 prot_Q13011 [extracellular] + pmet_HMR_3288 [mitochondria] -> FADH2 [mitochondria] + trans,cis-lauro-2,6-dienoyl-CoA [mitochondria]
   Genes: ECH1

18. (No1) (HMR_3290No1)
   H2O [mitochondria] + trans,cis-lauro-2,6-dienoyl-CoA [mitochondria] + 4.9017e-08 prot_P30084 [extracellular] + 4.9017e-08 prot_P40939 [extracellular] + 4.9017e-08 prot_Q08426 [extracellular] -> (3S)-3-hydroxydodec-cis-6-enoyl-CoA [mitochondria]
   Genes: HADHA and EHHADH and ECHS1

19. (No1) (HMR_3292No1)
   (3S)-3-hydroxydodec-cis-6-enoyl-CoA [mitochondria] + NAD+ [mitochondria] + 1.5288e-07 prot_P40939 [extracellular] + 1.5288e-07 prot_Q16836 [extracellular] + 1.5288e-07 prot_Q99714 [extracellular] -> 3-oxolaur-6-cis-enoyl-CoA [mitochondria] + H+ [mitochondria] + NADH [mitochondria]
   Genes: HSD17B10 and HADHA and HADH

20. (No1) (HMR_3293No1)
   3-oxolaur-6-cis-enoyl-CoA [mitochondria] + CoA [mitochondria] + 1.8769e-05 prot_P40939 [extracellular] + 1.8769e-05 prot_P42765 [extracellular] + 1.8769e-05 prot_P55084 [extracellular] -> 4-cis-decenoyl-CoA [mitochondria] + acetyl-CoA [mitochondria]
   Genes: HADHA and HADHB and ACAA2

21. (arm) (arm_HMR_3294)
   4-cis-decenoyl-CoA + FAD -> pmet_HMR_3294  (mitochondria)
   Genes: ACADVL or ACADM or ACAD9

22. (No1) (HMR_3294No1)
   6.825e-06 prot_P49748 [extracellular] + pmet_HMR_3294 [mitochondria] -> 2-trans-4-cis-decadienoyl-CoA [mitochondria] + FADH2 [mitochondria]
   Genes: ACADVL

23. (arm) (arm_HMR_3296)
   2-trans-4-cis-decadienoyl-CoA + NAD+ -> pmet_HMR_3296  (mitochondria)
   Genes: DECR1 or DECR2

24. (No1) (HMR_3296No1)
   6.4094e-05 prot_Q16698 [extracellular] + pmet_HMR_3296 [mitochondria] -> H+ [mitochondria] + NADH [mitochondria] + trans-3-decenoyl-CoA [mitochondria]
   Genes: DECR1

25. (reversible) (arm) (arm_HMR_3298_REV)
   trans-3-decenoyl-CoA -> pmet_HMR_3298_REV  (mitochondria)
   Genes: ECI1 or ECI2

26. (reversible) (No1) (HMR_3298_REVNo1)
   1.0175e-05 prot_P42126 [extracellular] + pmet_HMR_3298_REV [mitochondria] -> (2E)-decenoyl-CoA [mitochondria]
   Genes: ECI1

27. (arm) (arm_HMR_3298)
   (2E)-decenoyl-CoA -> pmet_HMR_3298  (mitochondria)
   Genes: ECI1 or ECI2

28. (No1) (HMR_3298No1)
   1.0175e-05 prot_P42126 [extracellular] + pmet_HMR_3298 [mitochondria] -> trans-3-decenoyl-CoA [mitochondria]
   Genes: ECI1

29. (No2) (HMR_3298No2)
   1.0175e-05 prot_O75521 [extracellular] + pmet_HMR_3298 [mitochondria] -> trans-3-decenoyl-CoA [mitochondria]
   Genes: ECI2

30. (reversible) (No2) (HMR_3298_REVNo2)
   1.0175e-05 prot_O75521 [extracellular] + pmet_HMR_3298_REV [mitochondria] -> (2E)-decenoyl-CoA [mitochondria]
   Genes: ECI2

31. (No2) (HMR_3296No2)
   6.4094e-05 prot_Q9NUI1 [extracellular] + pmet_HMR_3296 [mitochondria] -> H+ [mitochondria] + NADH [mitochondria] + trans-3-decenoyl-CoA [mitochondria]
   Genes: DECR2

32. (No2) (HMR_3294No2)
   1.4468e-05 prot_P11310 [extracellular] + pmet_HMR_3294 [mitochondria] -> 2-trans-4-cis-decadienoyl-CoA [mitochondria] + FADH2 [mitochondria]
   Genes: ACADM

33. (No3) (HMR_3294No3)
   2.8637e-08 prot_Q9H845 [extracellular] + pmet_HMR_3294 [mitochondria] -> 2-trans-4-cis-decadienoyl-CoA [mitochondria] + FADH2 [mitochondria]
   Genes: ACAD9

34. (No2) (HMR_3288No2)
   1.0175e-05 prot_P42126 [extracellular] + pmet_HMR_3288 [mitochondria] -> FADH2 [mitochondria] + trans,cis-lauro-2,6-dienoyl-CoA [mitochondria]
   Genes: ECI1

35. (No3) (HMR_3288No3)
   1.0175e-05 prot_O75521 [extracellular] + pmet_HMR_3288 [mitochondria] -> FADH2 [mitochondria] + trans,cis-lauro-2,6-dienoyl-CoA [mitochondria]
   Genes: ECI2

36. (No2) (HMR_3284No2)
   1.4468e-05 prot_P11310 [extracellular] + pmet_HMR_3284 [mitochondria] -> FADH2 [mitochondria] + trans-2-cis,cis-5,8-tetradecatrienoyl-CoA [mitochondria]
   Genes: ACADM

37. (No3) (HMR_3284No3)
   2.8637e-08 prot_Q9H845 [extracellular] + pmet_HMR_3284 [mitochondria] -> FADH2 [mitochondria] + trans-2-cis,cis-5,8-tetradecatrienoyl-CoA [mitochondria]
   Genes: ACAD9

38. (No2) (HMR_3280No2)
   1.4468e-05 prot_P11310 [extracellular] + pmet_HMR_3280 [mitochondria] -> FADH2 [mitochondria] + trans,cis,cis-2,7,10-hexadecatrienoyl-CoA [mitochondria]
   Genes: ACADM

39. (No3) (HMR_3280No3)
   2.8637e-08 prot_Q9H845 [extracellular] + pmet_HMR_3280 [mitochondria] -> FADH2 [mitochondria] + trans,cis,cis-2,7,10-hexadecatrienoyl-CoA [mitochondria]
   Genes: ACAD9

40. (No2) (HMR_3275No2)
   1.4468e-05 prot_P11310 [extracellular] + pmet_HMR_3275 [mitochondria] -> FADH2 [mitochondria] + trans,cis,cis-2,9,12-octadecatrienoyl-CoA [mitochondria]
   Genes: ACADM

41. (No3) (HMR_3275No3)
   2.8637e-08 prot_Q9H845 [extracellular] + pmet_HMR_3275 [mitochondria] -> FADH2 [mitochondria] + trans,cis,cis-2,9,12-octadecatrienoyl-CoA [mitochondria]
   Genes: ACAD9